One subsystem of SRR22360819_bin.26 (ParkinsonLab/Chicken_microbiome), a genome-scale metabolic model of an organism or community that the file does not name: 3 reactions and 1 gene.

1. L-Leucine:2-oxoglutarate aminotransferase, EC 2.6.1.42
   2-Oxoglutarate + L-Leucine <-> L-Glutamate + 4MOP  (cytosol)
   Genes: k141_150325_2406_3431

2. L-Valine:2-oxoglutarate aminotransferase, EC 2.6.1.42
   2-Oxoglutarate + L-Valine <-> L-Glutamate + 3-Methyl-2-oxobutanoate  (cytosol)
   Genes: k141_150325_2406_3431

3. L-Isoleucine:2-oxoglutarate aminotransferase, EC 2.6.1.42
   2-Oxoglutarate + L-Isoleucine <-> L-Glutamate + 3MOP  (cytosol)
   Genes: k141_150325_2406_3431

Subsystem: L-leucine degradation I